One subsystem of AGORA2 Escherichia coli MS 198 1, a genome-scale metabolic model of Escherichia coli MS 198 1, version 2.01: 3 reactions and 7 genes.

reaction | equation | compartment | EC | gene rule | PMID
3-Sulfoalanine Carboxy-Lyase | L-cysteate(1-) + H+ -> CO2 + Taurine | cytosol | 4.1.1.15, 4.1.1.29 | WP_001295380.1 or WP_000978649.1 | -
L-arginine:taurine amidinotransferase | L-arginine + Taurine <-> Ornithine + Taurocyamine | cytosol | - | HMPREF9552_RS16795 or HMPREF9552_RS24385 or HMPREF9552_RS21580 or HMPREF9552_RS20245 | -
Hypotaurine:NAD+ Oxidoreductase | H2O + Hypotaurine + NAD+ <-> H+ + NADH + Taurine | cytosol | - | WP_000160811.1 | -

Subsystem: Taurine and hypotaurine metabolism